AGORA 1.03 Lactobacillus coryniformis subsp. coryniformis CECT 5711: Reactions with no subsystem
Organism: Lactobacillus coryniformis subsp. coryniformis CECT 5711
9 reactions and 12 genes.

1. ATP synthase (four protons for one ATP)
   ADP [cytosol] + 4 H+ [extracellular space] + phosphate [cytosol] => ATP [cytosol] + H2O [cytosol] + 3 H+ [cytosol]
   Genes: g.25201.CDS.1067 and g.25201.CDS.1201 and unknown genes and g.25201.CDS.1338 and g.25201.CDS.1073 and unknown genes and g.25201.CDS.1461

2. cytochrome oxidase bd (ubiquinol-8: 2 protons)
   2 H+ [cytosol] + 0.5 O2 [cytosol] + Ubiquinol-8 [cytosol] => H2O [cytosol] + 2 H+ [extracellular space] + Ubiquinone-8 [cytosol]
   Genes: (g.25201.CDS.1871 and g.25201.CDS.1084) or unknown genes and g.25201.CDS.1754 and unknown genes and g.25201.CDS.1916)

3. hydrogenase (ubiquinone-8: 2 protons)
   Hydrogen [cytosol] + 2 H+ [cytosol] + Ubiquinone-8 [cytosol] => 2 H+ [extracellular space] + Ubiquinol-8 [cytosol]
   Genes: unknown genes and g.25201.CDS.1871 and unknown gene

4. NADH dehydrogenase (ubiquinone-8 )
   H+ + NADH + Ubiquinone-8 => NAD+ + Ubiquinol-8  (cytosol)
   Genes: g.25201.CDS.1845 or g.25201.CDS.2521

5. NADH dehydrogenase (ubiquinone-8 & 3.5 protons), EC 1.6.5.3
   4.5 H+ [cytosol] + NADH [cytosol] + Ubiquinone-8 [cytosol] => 3.5 H+ [extracellular space] + NAD+ [cytosol] + Ubiquinol-8 [cytosol]
   Genes: unknown genes and g.25201.CDS.1219 and unknown genes

6. NADH dehydrogenase (demethylmenaquinone-8 & 0 protons)
   2-Demethylmenaquinone 8 + H+ + NADH => 2-Demethylmenaquinol 8 + NAD+  (cytosol)
   Genes: g.25201.CDS.2521 or g.25201.CDS.1845

7. cytochrome oxidase bd (menaquinol-8: 2 protons)
   2 H+ [cytosol] + Menaquinol 8 [cytosol] + 0.5 O2 [cytosol] => H2O [cytosol] + 2 H+ [extracellular space] + Menaquinone 8 [cytosol]
   Genes: g.25201.CDS.1871 or g.25201.CDS.1084

8. NADH dehydrogenase (menaquinone-8 & 0 protons)
   H+ + Menaquinone 8 + NADH => Menaquinol 8 + NAD+  (cytosol)
   Genes: g.25201.CDS.1845 or g.25201.CDS.2521

9. biomass158
   0.0079397 10-Formyltetrahydrofolate + 0.0079397 2-Demethylmenaquinone 8 + 0.0079397 5-Methyltetrahydrofolate + 0.0079397 acyl carrier protein + 0.0018061 Peptidoglycan polymer (n subunits) + 0.0079397 Adenosylcobalamin + 0.0018061 Anteisoheptadecanoyllipoteichoic acid (n=24), linked, unsubstituted + 0.0018061 Anteisoheptadecanoyllipoteichoic acid (n=24), linked, N-acetyl-D-glucosamine + 0.0018061 Anteisoheptadecanoyllipoteichoic acid (n=24), linked, D-alanine substituted + 0.0018061 Anteisoheptadecanoyllipoteichoic acid (n=24), linked, glucose substituted + 0.26756 L-alanine + 0.0079397 S-Adenosyl-L-methionine + 0.1934 L-argininium(1+) + 0.14833 L-asparagine + 0.14833 L-aspartate(1-) + 41.2914 ATP + 0.0079397 calcium(2+) + 0.0079397 Chloride + 0.0085871 cardiolipin (tetraoctadecanoyl, n-C18:0) + 0.0085871 cardiolipin (14-methyl-hexadecanoyl, anteiso-C17) + 0.0085871 cardiolipin (15-methyl-hexadecanoyl, iso-C17) + 0.0079397 CoA + 0.0079397 Co2+ + 0.026124 CTP + 0.0079397 Cu2+ + 0.056954 L-cysteine + 0.015365 dATP + 0.01151 dCTP + 0.01151 dGTP + DNA replication + 0.015365 dTTP + 0.0079397 FAD + 0.0079397 Fe2+ + 0.0079397 Fe3+ + 0.26101 L-glutamine + 0.26101 L-glutamate(1-) + 0.40933 Glycine + 0.0018061 glycerol teichoic acid (n=45), linked, unsubstituted + 0.0018061 glycerol teichoic acid (n=45), linked, D-ala substituted + 0.0018061 glycerol teichoic acid (n=45), linked, glucose substituted + 0.0079397 Reduced glutathione + 0.042403 GTP + 41.257 H+ + 0.081948 L-histidine + 0.0018061 Isoheptadecanoyllipoteichoic acid (n=24), linked, unsubstituted + 0.0018061 Isoheptadecanoyllipoteichoic acid (n=24), linked, N-acetyl-D-glucosamine + 0.0018061 Isoheptadecanoyllipoteichoic acid (n=24), linked, D-alanine substituted + 0.0018061 Isoheptadecanoyllipoteichoic acid (n=24), linked, glucose substituted + 0.27043 L-isoleucine + 0.0079397 potassium + 0.34746 L-leucine + 0.3237 L-lysinium(1+) + 0.1135 L-methionine + 0.0079397 magnesium + 0.0079397 Mn2+ + 0.0079397 Menaquinone 8 + 0.0079397 NAD+ + 0.0079397 NADP+ + 0.0085871 phosphatidylethanolamine (dioctadecanoyl, n-C18:0) + 0.0085871 Phosphatidylethanolamine (14-methyl-hexadecanoyl, anteiso-C17) + 0.0085871 Phosphatidylethanolamine (15-methyl-hexadecanoyl, iso-C17) + 0.0085871 Phosphatidylglycerol (dioctadecanoyl, n-C18:0) + 0.0085871 Phosphatidylglycerol (14-methyl-hexadecanoyl, anteiso-C17) + 0.0085871 Phosphatidylglycerol (15-methyl-hexadecanoyl, iso-C17) + 0.17619 L-phenylalanine + 0.0079397 Protoheme + 0.16103 L-proline + Protein biosynthesis + 0.0079397 Putrescine + 0.0079397 Pyridoxal 5-phosphate + 0.0079397 Ubiquinone-8 + 0.0079397 Riboflavin + RNA transcription + 0.21675 L-serine + 0.0079397 Siroheme + 0.0079397 sulfate + 0.0079397 Spermidine + 0.0018061 Stearoyllipoteichoic acid (n=24), linked, unsubstituted + 0.0018061 Stearoyllipoteichoic acid (n=24), linked, N-acetyl-D-glucosamine + 0.0018061 Stearoyllipoteichoic acid (n=24), linked, D-alanine substituted + 0.0018061 Stearoyllipoteichoic acid (n=24), linked, glucose substituted + 0.0018061 minor teichoic acid (acetylgalactosamine glucose phosphate, n=30) + 0.0079397 5,6,7,8-Tetrahydrofolate + 0.0079397 Thiamine diphosphate + 0.18684 L-threonine + 0.054496 L-tryptophan + 0.11104 L-tyrosine + 0.0018061 Undecaprenyl diphosphate + 0.028225 UTP + 0.30772 L-valine + 0.0079397 Zinc => 0.0072242 Peptidoglycan polymer (n-1 subunits) + 41.257 ADP + 0.0079397 apoprotein + Produced biomass + 0.0079397 Cobinamide + 0.0079397 5,6-Dimethylbenzimidazole + 45.354 H2O + 41.2491 phosphate + 0.1849 Diphosphate  (cytosol)

Genes: g.25201.CDS.1067, g.25201.CDS.1201, g.25201.CDS.1338, g.25201.CDS.1073, g.25201.CDS.1461, g.25201.CDS.1871, g.25201.CDS.1084, g.25201.CDS.1754, g.25201.CDS.1916, g.25201.CDS.1845, g.25201.CDS.2521, g.25201.CDS.1219